Inositol phosphate metabolism in Ligilactobacillus salivarius
Subsystem of Lactobacillus salivarius strain An84 (Tjmoutinho/Lactobacillus), a genome-scale metabolic model of Ligilactobacillus salivarius. It holds 5 reactions and 4 genes.
The model file names no subsystems; reactions are grouped by the subsystem or pathway that their identifiers have in BiGG, VMH, KEGG or MetaCyc, so a group may be only a fragment of its pathway.

1. 1D-myo-Inositol 1-phosphate phosphohydrolase, EC 3.1.3.25
   H2O + Inositol 1-phosphate → Phosphate + L-Inositol  (cytosol)
   Genes: 1624__SBML_DOTNSBML_DOT__peg_._1299

2. 1D-myo-Inositol 4-phosphate phosphohydrolase, EC 3.1.3.25
   H2O + Inositol 4-phosphate → Phosphate + L-Inositol  (cytosol)
   Genes: 1624__SBML_DOTNSBML_DOT__peg_._1299

3. 2,4,6/3,5-Pentahydroxycyclohexanone hydro-lyase, EC 4.2.1.44
   2-Inosose → H2O + DKDI  (cytosol)
   Genes: 1624__SBML_DOTNSBML_DOT__peg_._582

4. 3D-(3,5/4)-Trihydroxycyclohexane-1,2-dione acylhydrolase (decyclizing), EC 3.7.1.-, 3.7.1.22
   H2O + DKDI → H+ + 5-Deoxy glucuronic acid  (cytosol)
   Genes: 1624__SBML_DOTNSBML_DOT__peg_._579

5. 5-Deoxy-glucuranate isomerase, EC 5.3.1.-
   5-Deoxy glucuronic acid ⇌ DKH  (cytosol)
   Genes: 1624__SBML_DOTNSBML_DOT__peg_._577